Pathway: Glycerophospholipid metabolism - Dyella sp. M7H15-1
KEGG pathway dye00564
Organism: Dyella sp. M7H15-1 (Prokaryotes > Bacteria > other Gammaproteobacteria > Dyella)
Derived from the reference map by orthology, which does not show that the pathway is active here.
Class: Metabolism > Lipid metabolism

## Reactions
* 1,2-Diacyl-sn-glycerol => Phosphatidate. ATP + 1,2-Diacyl-sn-glycerol <=> ADP + Phosphatidate (R02240, EC 2.7.1.107). Catalysed by diacylglycerol kinase (ATP): EO087_14925.
* Phosphatidylcholine => Choline phosphate + 1,2-Diacyl-sn-glycerol. Phosphatidylcholine + H2O <=> 1,2-Diacyl-sn-glycerol + Choline phosphate (R01312, EC 3.1.4.3). Catalysed by phospholipase C: EO087_09870.
* sn-Glycerol 3-phosphate <=> Glycerone phosphate. sn-Glycerol 3-phosphate + NAD+ <=> Glycerone phosphate + NADH + H+ (R00842, EC 1.1.1.94). Catalysed by glycerol-3-phosphate dehydrogenase (NAD(P)+): EO087_13945.
* sn-Glycerol 3-phosphate <=> Glycerone phosphate. sn-Glycerol 3-phosphate + NADP+ <=> Glycerone phosphate + NADPH + H+ (R00844, EC 1.1.1.94). Catalysed by glycerol-3-phosphate dehydrogenase (NAD(P)+): EO087_13945.
* sn-Glycerol 3-phosphate <=> Glycerone phosphate. sn-Glycerol 3-phosphate + FAD <=> Glycerone phosphate + FADH2 (R00848, EC 1.1.5.3). Catalysed by glycerol-3-phosphate dehydrogenase: EO087_08780.
* sn-Glycerol 3-phosphate => 1-Acyl-sn-glycerol 3-phosphate. sn-Glycerol 3-phosphate + Acyl-CoA <=> 1-Acyl-sn-glycerol 3-phosphate + CoA (R00851, EC 2.3.1.15). Catalysed by glycerol-3-phosphate O-acyltransferase: plsB (EO087_13345).
* Phosphatidylethanolamine => Ethanolamine phosphate + 1,2-Diacyl-sn-glycerol. Phosphatidylethanolamine + H2O <=> 1,2-Diacyl-sn-glycerol + Ethanolamine phosphate (R02052, EC 3.1.4.3). Catalysed by phospholipase C: EO087_09870.
* Phosphatidylglycerol => 1,2-Diacyl-sn-glycerol + 1,2-Diacyl-sn-glycerol. Phosphatidylglycerol + H2O <=> 1,2-Diacyl-sn-glycerol + sn-Glycerol 3-phosphate (R02027, EC 3.1.4.3). Catalysed by phospholipase C: EO087_09870.

## Modules complete in this genome
* Phosphatidylcholine (PC) biosynthesis, PE => PC (M00091)
* Phosphatidylethanolamine (PE) biosynthesis, PA => PS => PE (M00093)
